EMBL GEMs Clostridium beijerinckii NCIMB 14988: Energy Metabolism
Organism: Clostridium beijerinckii NCIMB 14988
5 reactions and 8 genes.
The model file names no subsystems; reactions are grouped by the subsystem or pathway that their identifiers have in BiGG, VMH, KEGG or MetaCyc, so a group may be only a fragment of its pathway.

reaction | equation | compartment | EC | gene rule | PMID
Quinon:iron(III) oxidoreductase | 2 Fe3+ [extracellular space] + Ubiquinol [cytosol] => 2 Fe2+ [extracellular space] + 2 H+ [extracellular space] + Ubiquinone [cytosol] | several | - | - | -
NADH dehydrogenase | 3 H+ [cytosol] + Nicotinamide adenine dinucleotide - reduced [cytosol] + Ubiquinone [cytosol] => Nicotinamide adenine dinucleotide [cytosol] + 2 H+ [extracellular space] + Ubiquinol [cytosol] | several | - | WP_041899232.1 or WP_041899234.1 or WP_052482902.1 | -
Succinate dehydrogenase cytochrome b | Flavin adenine dinucleotide reduced + Ubiquinone => Flavin adenine dinucleotide oxidized + Ubiquinol | cytosol | - | WP_041900089.1 | -
Rubredoxin oxidoreductase | Nicotinamide adenine dinucleotide - reduced + 2 Rubredoxin oxidized => H+ + Nicotinamide adenine dinucleotide + 2 Rubredoxin reduced | cytosol | - | (WP_023974876.1 and WP_041896380.1) or (WP_023976625.1 and WP_041896380.1) | -
Rubredoxin oxygen reductase | 4 H+ + O2 + 4 Rubredoxin reduced => 2 H2O + 4 Rubredoxin oxidized | cytosol | - | (KDJ94_RS26520 [WP_012061204_1] and WP_023974876.1) or (KDJ94_RS26520 [WP_012061204_1] and WP_023976625.1) | -

Genes: WP_041899232.1, WP_041899234.1, WP_052482902.1, WP_023974876.1, WP_041896380.1, WP_023976625.1, KDJ94_RS26520, WP_041900089.1